One subsystem of Achromobacter xylosoxidans GCA_001299155.1 (cristalzucsd/Achromobacter_xylosoxidans), a genome-scale metabolic model of Achromobacter xylosoxidans: 259 reactions and 214 genes (part 1 of 2).
The model file names no subsystems; reactions are grouped by the subsystem or pathway that their identifiers have in BiGG, VMH, KEGG or MetaCyc, so a group may be only a fragment of its pathway.

reaction | equation | compartment | EC | gene rule | PMID
Sucrose transport via PEP:Pyr  (periplasm) | Phosphoenolpyruvate [cytoplasm] + Sucrose [periplasm] → Pyruvate [cytoplasm] + Sucrose 6-phosphate [cytoplasm] | several | - | G_CUI74828__46__1 [CUI74828.1] | -
Pyruvate reversible transport via proton symport (periplasm) | Pyruvate [periplasm] + H+ [periplasm] ⇌ H+ [cytoplasm] + Pyruvate [cytoplasm] | several | - | - | -
Taurine transport via ABC system (periplasm) | ATP [cytoplasm] + H2O [cytoplasm] + Taurine [periplasm] → H+ [cytoplasm] + ADP [cytoplasm] + Phosphate [cytoplasm] + Taurine [cytoplasm] | several | 3.6.3.36 | G_CUI73929__46__1 [CUI73929.1] or G_CUI73970__46__1 [CUI73970.1] or G_CUJ61063__46__1 [CUJ61063.1] or G_CUI77412__46__1 [CUI77412.1] or G_CUI77347__46__1 [CUI77347.1] | -
2-oxoglutarate reversible transport via symport (periplasm) | H+ [periplasm] + 2-Oxoglutarate [periplasm] ⇌ 2-Oxoglutarate [cytoplasm] + H+ [cytoplasm] | several | - | G_CUJ13280__46__1 [CUJ13280.1] or G_CUJ13280__46__1 [CUJ13280.1] or G_CUJ01378__46__1 [CUJ01378.1] | -
Trehalose transport via PEP:Pyr PTS (periplasm) | Phosphoenolpyruvate [cytoplasm] + Trehalose [periplasm] → Alpha,alpha'-Trehalose 6-phosphate [cytoplasm] + Pyruvate [cytoplasm] | several | 2.7.1.69 | G_CUI89528__46__1 [CUI89528.1] | -
L-valine transport via ABC system (periplasm) | L-Valine [periplasm] + ATP [cytoplasm] + H2O [cytoplasm] → H+ [cytoplasm] + ADP [cytoplasm] + Phosphate [cytoplasm] + L-Valine [cytoplasm] | several | - | (G_CUI55674__46__1 [CUI55674.1] or G_CUI84443__46__1 [CUI84443.1] or G_CUI84443__46__1 [CUI84443.1] or G_CUI86648__46__1 [CUI86648.1] or G_CUJ10093__46__1 [CUJ10093.1] or G_CUJ66031__46__1 [CUJ66031.1] or G_CUI97172__46__1 [CUI97172.1]) and (G_CUI84464__46__1 [CUI84464.1] or G_CUI86671__46__1 [CUI86671.1] or G_CUJ10153__46__1 [CUJ10153.1] or G_CUJ62384__46__1 [CUJ62384.1] or G_CUJ66044__46__1 [CUJ66044.1] or G_CUI97154__46__1 [CUI97154.1]) and (G_CUI84480__46__1 [CUI84480.1] or G_CUJ10173__46__1 [CUJ10173.1] or G_CUJ66053__46__1 [CUJ66053.1]) and (G_CUI84545__46__1 [CUI84545.1] or G_CUJ10191__46__1 [CUJ10191.1] or G_CUJ66065__46__1 [CUJ66065.1]) and (G_CUI84564__46__1 [CUI84564.1] or G_CUI84798__46__1 [CUI84798.1]) | -
Acetoacetate transport via proton symport  (periplasm) | H+ [periplasm] + Acetoacetate [periplasm] ⇌ H+ [cytoplasm] + Acetoacetate [cytoplasm] | several | - | G_CUJ65841__46__1 [CUJ65841.1] | -
N-acetyl-D-mannosamine transport via PTS  (periplasm) | Phosphoenolpyruvate [cytoplasm] + N-Acetyl-D-mannosamine [periplasm] → N-Acetyl-D-mannosamine 6-phosphate [cytoplasm] + Pyruvate [cytoplasm] | several | - | - | -
Na+/Acetate symport (periplasm) | Sodium [periplasm] + Acetate [periplasm] → Acetate [cytoplasm] + Sodium [cytoplasm] | several | - | G_CUI64733__46__1 [CUI64733.1] | -
Acetate reversible transport via proton symport (periplasm) | H+ [periplasm] + Acetate [periplasm] ⇌ Acetate [cytoplasm] + H+ [cytoplasm] | several | - | G_CUI47720__46__1 [CUI47720.1] | -
Adenine transport via proton symport (reversible) (periplasm) | H+ [periplasm] + Adenine [periplasm] ⇌ H+ [cytoplasm] + Adenine [cytoplasm] | several | - | G_CUI33501__46__1 [CUI33501.1] or G_CUI87973__46__1 [CUI87973.1] or G_CUI87973__46__1 [CUI87973.1] | -
CO2 transporter via diffusion (periplasm) | CO2 [periplasm] ⇌ CO2 [cytoplasm] | several | - | none (spontaneous) | -
L-alanine transport via ABC system (periplasm) | ATP [cytoplasm] + H2O [cytoplasm] + L-Alanine [periplasm] → H+ [cytoplasm] + ADP [cytoplasm] + Phosphate [cytoplasm] + L-Alanine [cytoplasm] | several | - | (G_CUI55674__46__1 [CUI55674.1] or G_CUI84443__46__1 [CUI84443.1] or G_CUI84443__46__1 [CUI84443.1] or G_CUI86648__46__1 [CUI86648.1] or G_CUJ10093__46__1 [CUJ10093.1] or G_CUJ66031__46__1 [CUJ66031.1] or G_CUI97172__46__1 [CUI97172.1]) and (G_CUI84464__46__1 [CUI84464.1] or G_CUI86671__46__1 [CUI86671.1] or G_CUJ10153__46__1 [CUJ10153.1] or G_CUJ62384__46__1 [CUJ62384.1] or G_CUJ66044__46__1 [CUJ66044.1] or G_CUI97154__46__1 [CUI97154.1]) and (G_CUI84480__46__1 [CUI84480.1] or G_CUJ10173__46__1 [CUJ10173.1] or G_CUJ66053__46__1 [CUJ66053.1]) and (G_CUI84545__46__1 [CUI84545.1] or G_CUJ10191__46__1 [CUJ10191.1] or G_CUJ66065__46__1 [CUJ66065.1]) and (G_CUI84564__46__1 [CUI84564.1] or G_CUI84798__46__1 [CUI84798.1]) | -
L-aspartate transport via ABC system (periplasm) | ATP [cytoplasm] + L-Aspartate [periplasm] + H2O [cytoplasm] → H+ [cytoplasm] + L-Aspartate [cytoplasm] + ADP [cytoplasm] + Phosphate [cytoplasm] | several | 3.6.3.21 | (G_CUI26480__46__1 [CUI26480.1] or G_CUJ24146__46__1 [CUJ24146.1] or G_CUI72997__46__1 [CUI72997.1]) and (G_CUI26454__46__1 [CUI26454.1] or G_CUJ24063__46__1 [CUJ24063.1] or G_CUI75133__46__1 [CUI75133.1] or G_CUI47111__46__1 [CUI47111.1] or G_CUI33200__46__1 [CUI33200.1] or G_CUI99095__46__1 [CUI99095.1]) and (G_CUI26468__46__1 [CUI26468.1] or G_CUJ24130__46__1 [CUJ24130.1] or G_CUJ67728__46__1 [CUJ67728.1] or G_CUI77948__46__1 [CUI77948.1]) and G_CUI26496__46__1 [CUI26496.1] | -
L-aspartate uptake via facillitated diffusion | L-Aspartate [periplasm] ⇌ L-Aspartate [cytoplasm] | several | - | G_CUJ62372__46__1 [CUJ62372.1] | -
L-aspartate transport in via proton symport (periplasm) | H+ [periplasm] + L-Aspartate [periplasm] → H+ [cytoplasm] + L-Aspartate [cytoplasm] | several | - | G_CUJ57715__46__1 [CUJ57715.1] | -
Guanine transport via diffusion (periplasm) | Guanine [periplasm] ⇌ Guanine [cytoplasm] | several | - | G_CUI87973__46__1 [CUI87973.1] | -
Aspartate transport via proton symport (2 H) (periplasm) | 2 H+ [periplasm] + L-Aspartate [periplasm] → 2 H+ [cytoplasm] + L-Aspartate [cytoplasm] | several | - | G_CUJ57715__46__1 [CUJ57715.1] | -
Hypoxanthine transport (periplasm) | Hypoxanthine [periplasm] ⇌ Hypoxanthine [cytoplasm] | several | - | G_CUI87973__46__1 [CUI87973.1] | -
Nicotinic acid uptake (periplasm) | Nicotinate [periplasm] → Nicotinate [cytoplasm] | several | - | - | -
Carnitine/butyrobetaine antiporter (periplasm) | Gamma-butyrobetaine [cytoplasm] + L-Carnitine [periplasm] → Gamma-butyrobetaine [periplasm] + L-Carnitine [cytoplasm] | several | - | G_CUI62776__46__1 [CUI62776.1] | -
Fumarate transport via proton symport (2 H) (periplasm) | Fumarate [periplasm] + 2 H+ [periplasm] → 2 H+ [cytoplasm] + Fumarate [cytoplasm] | several | - | G_CUJ57715__46__1 [CUJ57715.1] | -
Fumarate transport via diffusion in (periplasm) | Fumarate [periplasm] ⇌ Fumarate [cytoplasm] | several | - | G_CUJ62372__46__1 [CUJ62372.1] | -
Succinate:fumarate antiporter (periplasm) | Fumarate [periplasm] + Succinate [cytoplasm] ⇌ Succinate [periplasm] + Fumarate [cytoplasm] | several | - | - | -
Succinate transport via proton symport (2 H) (periplasm) | 2 H+ [periplasm] + Succinate [periplasm] → 2 H+ [cytoplasm] + Succinate [cytoplasm] | several | - | G_CUJ57715__46__1 [CUJ57715.1] or G_CUI46878__46__1 [CUI46878.1] | -
Tartrate/succinate antiporter (periplasm) | L-tartrate [periplasm] + Succinate [cytoplasm] ⇌ L-tartrate [cytoplasm] + Succinate [periplasm] | several | - | G_CUI99935__46__1 [CUI99935.1] | -
Succinate:malate antiporter (periplasm) | L-Malate [periplasm] + Succinate [cytoplasm] ⇌ Succinate [periplasm] + L-Malate [cytoplasm] | several | - | - | -
Succinate transport via diffusion in (periplasm) | Succinate [periplasm] ⇌ Succinate [cytoplasm] | several | - | G_CUJ62372__46__1 [CUJ62372.1] | -
Citrate transport via succinate antiport (periplasm) | Citrate [periplasm] + Succinate [cytoplasm] → Succinate [periplasm] + Citrate [cytoplasm] | several | - | G_CUI99935__46__1 [CUI99935.1] | -
Cytosine transport in via proton symport (periplasm) | H+ [periplasm] + Cytosine [periplasm] → H+ [cytoplasm] + Cytosine [cytoplasm] | several | - | - | -
Acetaldehyde reversible transport (periplasm) | Acetaldehyde [periplasm] ⇌ Acetaldehyde [cytoplasm] | several | - | none (spontaneous) | -
2-dehydro-3-deoxy-D-gluconate transport via proton symport, reversible (periplasm) | H+ [periplasm] + 2-Dehydro-3-deoxy-D-gluconate [periplasm] ⇌ 2-Dehydro-3-deoxy-D-gluconate [cytoplasm] + H+ [cytoplasm] | several | - | G_CUJ29234__46__1 [CUJ29234.1] | -
Butanesulfonate transport via ABC system (periplasm) | ATP [cytoplasm] + Butanesulfonate [periplasm] + H2O [cytoplasm] → H+ [cytoplasm] + ADP [cytoplasm] + Phosphate [cytoplasm] + Butanesulfonate [cytoplasm] | several | - | (G_CUJ16960__46__1 [CUJ16960.1] and G_CUJ16814__46__1 [CUJ16814.1] and G_CUJ16762__46__1 [CUJ16762.1]) or (G_CUI73929__46__1 [CUI73929.1] and G_CUI73970__46__1 [CUI73970.1] and G_CUI73948__46__1 [CUI73948.1]) | -
Butyrate transport via proton symport, reversible (periplasm) | H+ [periplasm] + Butyrate (n-C4:0) [periplasm] ⇌ H+ [cytoplasm] + Butyrate (n-C4:0) [cytoplasm] | several | - | G_CUJ65841__46__1 [CUJ65841.1] | -
Enterochelin transport (secretion) | H+ [periplasm] + Enterochelin [cytoplasm] → H+ [cytoplasm] + Enterochelin [periplasm] | several | - | G_CUI28135__46__1 [CUI28135.1] | -
Sulfoacetate transport via ABC system (periplasm) | ATP [cytoplasm] + Sulfoacetate [periplasm] + H2O [cytoplasm] → H+ [cytoplasm] + Sulfoacetate [cytoplasm] + ADP [cytoplasm] + Phosphate [cytoplasm] | several | - | (G_CUJ16960__46__1 [CUJ16960.1] and G_CUJ16814__46__1 [CUJ16814.1] and G_CUJ16762__46__1 [CUJ16762.1]) or G_CUI77412__46__1 [CUI77412.1] or G_CUI77347__46__1 [CUI77347.1] | -
L-carnitine/D-carnitine antiporter (periplasm) | L-Carnitine [periplasm] + D-Carnitine [cytoplasm] → D-Carnitine [periplasm] + L-Carnitine [cytoplasm] | several | - | G_CUI62776__46__1 [CUI62776.1] | -
Phenylacetaldehyde reversible transport via proton symport (periplasm) | H+ [periplasm] + Phenylacetaldehyde [periplasm] ⇌ H+ [cytoplasm] + Phenylacetaldehyde [cytoplasm] | several | - | - | -
Isethionate transport via ABC system (periplasm) | Isethionic acid [periplasm] + ATP [cytoplasm] + H2O [cytoplasm] → H+ [cytoplasm] + ADP [cytoplasm] + Phosphate [cytoplasm] + Isethionic acid [cytoplasm] | several | - | (G_CUI73929__46__1 [CUI73929.1] and G_CUI73970__46__1 [CUI73970.1] and G_CUI73948__46__1 [CUI73948.1]) or (G_CUJ16960__46__1 [CUJ16960.1] and G_CUJ16814__46__1 [CUJ16814.1] and G_CUJ16762__46__1 [CUJ16762.1]) or G_CUI77412__46__1 [CUI77412.1] | -
Na+/myo-inositol symporter (periplasm) | Sodium [periplasm] + Myo-Inositol [periplasm] → Myo-Inositol [cytoplasm] + Sodium [cytoplasm] | several | - | - | -
Methanesulfonate transport via ABC system (periplasm) | ATP [cytoplasm] + H2O [cytoplasm] + Methanesulfonate [periplasm] → H+ [cytoplasm] + ADP [cytoplasm] + Phosphate [cytoplasm] + Methanesulfonate [cytoplasm] | several | - | (G_CUJ16960__46__1 [CUJ16960.1] and G_CUJ16814__46__1 [CUJ16814.1] and G_CUJ16762__46__1 [CUJ16762.1]) or G_CUI77347__46__1 [CUI77347.1] or G_CUI77412__46__1 [CUI77412.1] | -
Formaldehyde transport via diffusion (periplasm) | Formaldehyde [periplasm] ⇌ Formaldehyde [cytoplasm] | several | - | none (spontaneous) | -
Shikimate transport in via proton symport (periplasm) | H+ [periplasm] + Shikimate [periplasm] → H+ [cytoplasm] + Shikimate [cytoplasm] | several | - | G_CUJ50431__46__1 [CUJ50431.1] | -
L-lactate reversible transport via proton symport (periplasm) | H+ [periplasm] + L-Lactate [periplasm] ⇌ H+ [cytoplasm] + L-Lactate [cytoplasm] | several | - | - | -
Malate transport via proton symport (2 H) (periplasm) | 2 H+ [periplasm] + L-Malate [periplasm] → 2 H+ [cytoplasm] + L-Malate [cytoplasm] | several | - | G_CUJ57715__46__1 [CUJ57715.1] | -
Malate transport via proton symport (3 H) (periplasm) | 3 H+ [periplasm] + L-Malate [periplasm] → 3 H+ [cytoplasm] + L-Malate [cytoplasm] | several | - | G_CUI66423__46__1 [CUI66423.1] or G_CUJ00889__46__1 [CUJ00889.1] or G_CUI65817__46__1 [CUI65817.1] or G_CUI28929__46__1 [CUI28929.1] or G_CUI73521__46__1 [CUI73521.1] | -
NMN permease (periplasm) | NMN [periplasm] → NMN [cytoplasm] | several | - | G_CUJ44112__46__1 [CUJ44112.1] or G_CUI57686__46__1 [CUI57686.1] | -
Pantothenate sodium symporter (periplasm) | (R)-Pantothenate [periplasm] + Sodium [periplasm] → (R)-Pantothenate [cytoplasm] + Sodium [cytoplasm] | several | - | - | -
D-methionine transport via ABC system (periplasm) | ATP [cytoplasm] + H2O [cytoplasm] + D-Methionine [periplasm] → H+ [cytoplasm] + D-Methionine [cytoplasm] + ADP [cytoplasm] + Phosphate [cytoplasm] | several | - | ((G_CUJ16669__46__1 [CUJ16669.1] or G_CUJ16938__46__1 [CUJ16938.1] or G_CUJ60110__46__1 [CUJ60110.1] or G_CUI83925__46__1 [CUI83925.1] or G_CUJ61733__46__1 [CUJ61733.1] or G_CUI97523__46__1 [CUI97523.1] or G_CUI99860__46__1 [CUI99860.1]) and (G_CUJ16855__46__1 [CUJ16855.1] or G_CUJ60140__46__1 [CUJ60140.1] or G_CUJ60140__46__1 [CUJ60140.1])) or G_CUJ16922__46__1 [CUJ16922.1] or G_CUJ60120__46__1 [CUJ60120.1] or G_CUJ61753__46__1 [CUJ61753.1] | -
L-idonate transport via proton symport, reversible (periplasm) | H+ [periplasm] + L-Idonate [periplasm] ⇌ H+ [cytoplasm] + L-Idonate [cytoplasm] | several | 3.6.3 | G_CUI29219__46__1 [CUI29219.1] | -
L-isoleucine transport via ABC system (periplasm) | ATP [cytoplasm] + L-Isoleucine [periplasm] + H2O [cytoplasm] → H+ [cytoplasm] + ADP [cytoplasm] + Phosphate [cytoplasm] + L-Isoleucine [cytoplasm] | several | - | (G_CUI55674__46__1 [CUI55674.1] or G_CUI84443__46__1 [CUI84443.1] or G_CUI84443__46__1 [CUI84443.1] or G_CUI86648__46__1 [CUI86648.1] or G_CUJ10093__46__1 [CUJ10093.1] or G_CUJ66031__46__1 [CUJ66031.1] or G_CUI97172__46__1 [CUI97172.1]) and (G_CUI84464__46__1 [CUI84464.1] or G_CUI86671__46__1 [CUI86671.1] or G_CUJ10153__46__1 [CUJ10153.1] or G_CUJ62384__46__1 [CUJ62384.1] or G_CUJ66044__46__1 [CUJ66044.1] or G_CUI97154__46__1 [CUI97154.1]) and (G_CUI84480__46__1 [CUI84480.1] or G_CUJ10173__46__1 [CUJ10173.1] or G_CUJ66053__46__1 [CUJ66053.1]) and (G_CUI84545__46__1 [CUI84545.1] or G_CUJ10191__46__1 [CUJ10191.1] or G_CUJ66065__46__1 [CUJ66065.1]) and (G_CUI84564__46__1 [CUI84564.1] or G_CUI84798__46__1 [CUI84798.1]) | -
Indole transport via proton symport, irreversible (periplasm) | H+ [cytoplasm] + Indole [cytoplasm] → H+ [periplasm] + Indole [periplasm] | several | - | G_CUJ52616__46__1 [CUJ52616.1] and G_CUJ52609__46__1 [CUJ52609.1] and G_CUJ23459__46__1 [CUJ23459.1] | -
L-proline transport via ABC system (periplasm) | ATP [cytoplasm] + L-Proline [periplasm] + H2O [cytoplasm] → H+ [cytoplasm] + ADP [cytoplasm] + Phosphate [cytoplasm] + L-Proline [cytoplasm] | several | - | G_CUJ62497__46__1 [CUJ62497.1] and G_CUJ62484__46__1 [CUJ62484.1] | -
Putrescine transport via ABC system (periplasm) | Putrescine [periplasm] + ATP [cytoplasm] + H2O [cytoplasm] → H+ [cytoplasm] + ADP [cytoplasm] + Phosphate [cytoplasm] + Putrescine [cytoplasm] | several | 3.6.3.31 | (G_CUI53872__46__1 [CUI53872.1] and G_CUI53850__46__1 [CUI53850.1] and G_CUI53889__46__1 [CUI53889.1] and G_CUI53835__46__1 [CUI53835.1]) or (G_CUI49416__46__1 [CUI49416.1] and (G_CUI49385__46__1 [CUI49385.1] or G_CUI87301__46__1 [CUI87301.1]) and G_CUI49338__46__1 [CUI49338.1] and G_CUI49362__46__1 [CUI49362.1]) | -
Putrescine/ornithine antiporter (periplasm) | Putrescine [periplasm] + Ornithine [cytoplasm] ⇌ Ornithine [periplasm] + Putrescine [cytoplasm] | several | - | G_CUI67983__46__1 [CUI67983.1] | -
Ornithine transport via ABC system (periplasm) | ATP [cytoplasm] + Ornithine [periplasm] + H2O [cytoplasm] → H+ [cytoplasm] + ADP [cytoplasm] + Phosphate [cytoplasm] + Ornithine [cytoplasm] | several | 3.6.3.21 | G_CUJ09592__46__1 [CUJ09592.1] and G_CUI43521__46__1 [CUI43521.1] and G_CUI43539__46__1 [CUI43539.1] | -
L-carnitine transport via ABC system (periplasm) | ATP [cytoplasm] + L-Carnitine [periplasm] + H2O [cytoplasm] → H+ [cytoplasm] + ADP [cytoplasm] + Phosphate [cytoplasm] + L-Carnitine [cytoplasm] | several | - | G_CUJ62497__46__1 [CUJ62497.1] and G_CUJ62484__46__1 [CUJ62484.1] | -
Crotonobetaine transport via ABC system (periplasm) | Crotonobetaine [periplasm] + ATP [cytoplasm] + H2O [cytoplasm] → H+ [cytoplasm] + Crotonobetaine [cytoplasm] + ADP [cytoplasm] + Phosphate [cytoplasm] | several | - | (G_CUJ62472__46__1 [CUJ62472.1] or G_CUI61554__46__1 [CUI61554.1]) and G_CUJ62497__46__1 [CUJ62497.1] | -
D-fructuronate transport via proton symport, reversible (periplasm) | H+ [periplasm] + D-Fructuronate [periplasm] ⇌ H+ [cytoplasm] + D-Fructuronate [cytoplasm] | several | - | G_CUI29219__46__1 [CUI29219.1] | -
S-methylmethionine permease (periplasm) | H+ [periplasm] + S-Methyl-L-methionine [periplasm] → H+ [cytoplasm] + S-Methyl-L-methionine [cytoplasm] | several | - | G_CUI85839__46__1 [CUI85839.1] | -
Glycolate transport via sodium symport (periplasm) | Sodium [periplasm] + Glycolate [periplasm] → Glycolate [cytoplasm] + Sodium [cytoplasm] | several | - | G_CUI64733__46__1 [CUI64733.1] | -
Glycolate transport via proton symport, reversible (periplasm) | H+ [periplasm] + Glycolate [periplasm] ⇌ H+ [cytoplasm] + Glycolate [cytoplasm] | several | - | - | -
Glycerol transport via channel (periplasm) | Glycerol [cytoplasm] ⇌ Glycerol [periplasm] | several | - | - | -
H2O transport via diffusion (periplasm) | H2O [periplasm] ⇌ H2O [cytoplasm] | several | - | G_CUJ08280__46__1 [CUJ08280.1] | -
L-glutamine transport via ABC system (periplasm) | ATP [cytoplasm] + L-Glutamine [periplasm] + H2O [cytoplasm] → H+ [cytoplasm] + ADP [cytoplasm] + Phosphate [cytoplasm] + L-Glutamine [cytoplasm] | several | 3.6.3.21 | G_CUI86202__46__1 [CUI86202.1] and G_CUI86175__46__1 [CUI86175.1] and G_CUI86227__46__1 [CUI86227.1] | -
L-glutamate transport via ABC system (periplasm) | ATP [cytoplasm] + H2O [cytoplasm] + L-Glutamate [periplasm] → H+ [cytoplasm] + ADP [cytoplasm] + Phosphate [cytoplasm] + L-Glutamate [cytoplasm] | several | 3.6.3.21 | G_CUI26480__46__1 [CUI26480.1] and G_CUI26454__46__1 [CUI26454.1] and G_CUI26468__46__1 [CUI26468.1] and G_CUI26496__46__1 [CUI26496.1] | -
4-aminobutyrate/glutamate antiport (periplasm) | 4-Aminobutanoate [cytoplasm] + L-Glutamate [periplasm] ⇌ 4-Aminobutanoate [periplasm] + L-Glutamate [cytoplasm] | several | - | G_CUI43631__46__1 [CUI43631.1] | -
4-aminobutyrate transport in via proton symport (periplasm) | H+ [periplasm] + 4-Aminobutanoate [periplasm] → H+ [cytoplasm] + 4-Aminobutanoate [cytoplasm] | several | - | G_CUJ32964__46__1 [CUJ32964.1] | -
L-glutamate transport via proton symport, reversible (periplasm) | H+ [periplasm] + L-Glutamate [periplasm] ⇌ H+ [cytoplasm] + L-Glutamate [cytoplasm] | several | - | G_CUJ57715__46__1 [CUJ57715.1] | -
L-histidine transport via ABC system (periplasm) | L-Histidine [periplasm] + ATP [cytoplasm] + H2O [cytoplasm] → H+ [cytoplasm] + ADP [cytoplasm] + Phosphate [cytoplasm] + L-Histidine [cytoplasm] | several | 3.6.3.21 | (G_CUJ09592__46__1 [CUJ09592.1] and G_CUI43521__46__1 [CUI43521.1]) or G_CUI43539__46__1 [CUI43539.1] or G_CUI43498__46__1 [CUI43498.1] | -
Na+/glutamate symport (periplasm) | Sodium [periplasm] + L-Glutamate [periplasm] → L-Glutamate [cytoplasm] + Sodium [cytoplasm] | several | - | G_CUJ56553__46__1 [CUJ56553.1] | -
Glyceraldehyde facilitated diffusion (periplasm) | D-Glyceraldehyde [periplasm] ⇌ D-Glyceraldehyde [cytoplasm] | several | - | G_CUJ08280__46__1 [CUJ08280.1] | -
D-galacturonate transport via proton symport, reversible (periplasm) | H+ [periplasm] + D-Galacturonate [periplasm] ⇌ H+ [cytoplasm] + D-Galacturonate [cytoplasm] | several | - | G_CUI33641__46__1 [CUI33641.1] or G_CUI36955__46__1 [CUI36955.1] | -
D-gluconate transport via proton symport, reversible (periplasm) | H+ [periplasm] + D-Gluconate [periplasm] ⇌ H+ [cytoplasm] + D-Gluconate [cytoplasm] | several | - | G_CUI29219__46__1 [CUI29219.1] | -
Urea transport via facilitate diffusion (periplasm) | Urea [periplasm] ⇌ Urea [cytoplasm] | several | - | G_CUI74096__46__1 [CUI74096.1] | -
Xanthine transport in via proton symport (periplasm) | H+ [periplasm] + Xanthine [periplasm] → H+ [cytoplasm] + Xanthine [cytoplasm] | several | - | G_CUI33501__46__1 [CUI33501.1] | -
D-glucuronate transport via proton symport, reversible (periplasm) | H+ [periplasm] + D-Glucuronate [periplasm] ⇌ H+ [cytoplasm] + D-Glucuronate [cytoplasm] | several | - | G_CUJ29234__46__1 [CUJ29234.1] | -
Guanine transport in via proton symport (periplasm) | H+ [periplasm] + Guanine [periplasm] → H+ [cytoplasm] + Guanine [cytoplasm] | several | - | G_CUI33501__46__1 [CUI33501.1] | -
Aerobactin transport via ABC system (periplasm) | ATP [cytoplasm] + Aerobactin [periplasm] + H2O [cytoplasm] → H+ [cytoplasm] + ADP [cytoplasm] + Phosphate [cytoplasm] + Aerobactin [cytoplasm] | several | - | G_CUI43886__46__1 [CUI43886.1] or G_CUI76397__46__1 [CUI76397.1] | -
H2s transport (periplasm) | Hydrogen sulfide [cytoplasm] → Hydrogen sulfide [periplasm] | several | - | none (spontaneous) | -
L-homoserineserine efflux via proton symport | H+ [periplasm] + L-Homoserine [cytoplasm] → H+ [cytoplasm] + L-Homoserine [periplasm] | several | - | G_CUI97742__46__1 [CUI97742.1] or G_CUI97680__46__1 [CUI97680.1] or G_CUI27718__46__1 [CUI27718.1] or G_CUI28387__46__1 [CUI28387.1] or G_CUI28906__46__1 [CUI28906.1] or G_CUJ56292__46__1 [CUJ56292.1] or G_CUJ44321__46__1 [CUJ44321.1] or G_CUJ61338__46__1 [CUJ61338.1] or G_CUJ54842__46__1 [CUJ54842.1] or G_CUI97680__46__1 [CUI97680.1] or G_CUI98808__46__1 [CUI98808.1] or G_CUI98808__46__1 [CUI98808.1] | -
O-Acetyl-L-serine export via facilitated transport | O-Acetyl-L-serine [cytoplasm] → O-Acetyl-L-serine [periplasm] | several | - | G_CUJ56292__46__1 [CUJ56292.1] or G_CUI26523__46__1 [CUI26523.1] | -
Phosphatidylglycerol transport via ABC system (n-C16:1, periplasm) | Phosphatidylglycerol (dihexadec-9-enoyl, n-C16:1) [cytoplasm] + ATP [cytoplasm] + H2O [cytoplasm] → H+ [cytoplasm] + ADP [cytoplasm] + Phosphate [cytoplasm] + Phosphatidylglycerol (dihexadec-9-enoyl, n-C16:1) [periplasm] | several | - | G_CUI53381__46__1 [CUI53381.1] | -
Phosphatidylglycerophosphate transport via ABC system (n-C12:0, periplasm) | ATP [cytoplasm] + H2O [cytoplasm] + Phosphatidylglycerophosphate (didodecanoyl, n-C12:0) [cytoplasm] → H+ [cytoplasm] + ADP [cytoplasm] + Phosphate [cytoplasm] + Phosphatidylglycerophosphate (didodecanoyl, n-C12:0) [periplasm] | several | - | G_CUI53381__46__1 [CUI53381.1] | -
Phosphatidylglycerophosphate transport via ABC system (n-C16:1, periplasm) | ATP [cytoplasm] + Phosphatidylglycerophosphate (dihexadec-9-enoyl, n-C16:1) [cytoplasm] + H2O [cytoplasm] → H+ [cytoplasm] + ADP [cytoplasm] + Phosphate [cytoplasm] + Phosphatidylglycerophosphate (dihexadec-9-enoyl, n-C16:1) [periplasm] | several | - | G_CUI53381__46__1 [CUI53381.1] | -
Phosphatidylglycerophosphate transport via ABC system (n-C18:1, periplasm) | ATP [cytoplasm] + H2O [cytoplasm] + Phosphatidylglycerophosphate (dioctadec-11-enoyl, n-C18:1) [cytoplasm] → H+ [cytoplasm] + ADP [cytoplasm] + Phosphate [cytoplasm] + Phosphatidylglycerophosphate (dioctadec-11-enoyl, n-C18:1) [periplasm] | several | - | G_CUI53381__46__1 [CUI53381.1] | -
Phosphatidate transport via ABC system (n-C12:0, periplasm) | ATP [cytoplasm] + H2O [cytoplasm] + 1,2-didodecanoyl-sn-glycerol 3-phosphate [cytoplasm] → H+ [cytoplasm] + ADP [cytoplasm] + Phosphate [cytoplasm] + 1,2-didodecanoyl-sn-glycerol 3-phosphate [periplasm] | several | - | G_CUI53381__46__1 [CUI53381.1] | -
Phosphatidate transport via ABC system (n-C16:0, periplasm) | 1,2-dihexadecanoyl-sn-glycerol 3-phosphate [cytoplasm] + ATP [cytoplasm] + H2O [cytoplasm] → H+ [cytoplasm] + ADP [cytoplasm] + Phosphate [cytoplasm] + 1,2-dihexadecanoyl-sn-glycerol 3-phosphate [periplasm] | several | - | G_CUI53381__46__1 [CUI53381.1] | -
Hexanoate transport via proton symport, reversible (periplasm) | H+ [periplasm] + Hexanoate (n-C6:0) [periplasm] ⇌ H+ [cytoplasm] + Hexanoate (n-C6:0) [cytoplasm] | several | - | G_CUJ65841__46__1 [CUJ65841.1] | -
Sn-glycerol-3-phosphoethanolamine transport via ABC system (periplasm) | Sn-Glycero-3-phosphoethanolamine [periplasm] + ATP [cytoplasm] + H2O [cytoplasm] → H+ [cytoplasm] + ADP [cytoplasm] + Phosphate [cytoplasm] + Sn-Glycero-3-phosphoethanolamine [cytoplasm] | several | - | (G_CUI28593__46__1 [CUI28593.1] or G_CUI84617__46__1 [CUI84617.1]) and (G_CUI28611__46__1 [CUI28611.1] or G_CUI84708__46__1 [CUI84708.1]) and G_CUI84690__46__1 [CUI84690.1] and G_CUI84635__46__1 [CUI84635.1] | -
Sn-glycerol-3-phosphocholine transport via ABC system (periplasm) | ATP [cytoplasm] + Sn-Glycero-3-phosphocholine [periplasm] + H2O [cytoplasm] → H+ [cytoplasm] + Sn-Glycero-3-phosphocholine [cytoplasm] + ADP [cytoplasm] + Phosphate [cytoplasm] | several | - | (G_CUI28593__46__1 [CUI28593.1] or G_CUI84617__46__1 [CUI84617.1]) and (G_CUI28611__46__1 [CUI28611.1] or G_CUI84708__46__1 [CUI84708.1]) and G_CUI84690__46__1 [CUI84690.1] and G_CUI84635__46__1 [CUI84635.1] | -
Phosphatidate transport via ABC system (n-C18:1, periplasm) | 1,2-dioctadec-11-enoyl-sn-glycerol 3-phosphate [cytoplasm] + ATP [cytoplasm] + H2O [cytoplasm] → H+ [cytoplasm] + ADP [cytoplasm] + Phosphate [cytoplasm] + 1,2-dioctadec-11-enoyl-sn-glycerol 3-phosphate [periplasm] | several | - | G_CUI53381__46__1 [CUI53381.1] | -
Phosphatidylglycerol transport via ABC system (n-C16:0, periplasm) | ATP [cytoplasm] + Phosphatidylglycerol (dihexadecanoyl, n-C16:0) [cytoplasm] + H2O [cytoplasm] → H+ [cytoplasm] + ADP [cytoplasm] + Phosphate [cytoplasm] + Phosphatidylglycerol (dihexadecanoyl, n-C16:0) [periplasm] | several | - | G_CUI53381__46__1 [CUI53381.1] | -
Phosphatidylglycerophosphate transport via ABC system (n-C14:0, periplasm) | ATP [cytoplasm] + Phosphatidylglycerophosphate (ditetradecanoyl, n-C14:0) [cytoplasm] + H2O [cytoplasm] → H+ [cytoplasm] + ADP [cytoplasm] + Phosphate [cytoplasm] + Phosphatidylglycerophosphate (ditetradecanoyl, n-C14:0) [periplasm] | several | - | G_CUI53381__46__1 [CUI53381.1] | -
Hydrogen transport diffusion (periplasm) | Hydrogen [periplasm] ⇌ Hydrogen [cytoplasm] | several | - | none (spontaneous) | -
KDO(2)-lipid IV A transport via ABC system (periplasm) | ATP [cytoplasm] + H2O [cytoplasm] + KDO(2)-lipid IV(A) [cytoplasm] → H+ [cytoplasm] + ADP [cytoplasm] + Phosphate [cytoplasm] + KDO(2)-lipid IV(A) [periplasm] | several | - | G_CUI53381__46__1 [CUI53381.1] | -
Phosphatidylethanolamine transport via ABC system (n-C14:1, periplasm) | ATP [cytoplasm] + Phosphatidylethanolamine (ditetradec-7-enoyl, n-C14:1) [cytoplasm] + H2O [cytoplasm] → H+ [cytoplasm] + ADP [cytoplasm] + Phosphate [cytoplasm] + Phosphatidylethanolamine (ditetradec-7-enoyl, n-C14:1) [periplasm] | several | - | G_CUI53381__46__1 [CUI53381.1] | -
Phosphatidylethanolamine transport via ABC system (n-C16:0, periplasm) | ATP [cytoplasm] + Phosphatidylethanolamine (dihexadecanoyl, n-C16:0) [cytoplasm] + H2O [cytoplasm] → H+ [cytoplasm] + ADP [cytoplasm] + Phosphate [cytoplasm] + Phosphatidylethanolamine (dihexadecanoyl, n-C16:0) [periplasm] | several | - | G_CUI53381__46__1 [CUI53381.1] | -
Phosphatidylethanolamine transport via ABC system (n-C16:1, periplasm) | ATP [cytoplasm] + H2O [cytoplasm] + Phosphatidylethanolamine (dihexadec-9enoyl, n-C16:1) [cytoplasm] → H+ [cytoplasm] + ADP [cytoplasm] + Phosphate [cytoplasm] + Phosphatidylethanolamine (dihexadec-9enoyl, n-C16:1) [periplasm] | several | - | G_CUI53381__46__1 [CUI53381.1] | -
Phosphatidylglycerol transport via ABC system (n-C14:0, periplasm) | ATP [cytoplasm] + H2O [cytoplasm] + Phosphatidylglycerol (ditetradecanoyl, n-C14:0) [cytoplasm] → H+ [cytoplasm] + ADP [cytoplasm] + Phosphate [cytoplasm] + Phosphatidylglycerol (ditetradecanoyl, n-C14:0) [periplasm] | several | - | G_CUI53381__46__1 [CUI53381.1] | -
Phosphatidylglycerol transport via ABC system (n-C14:1, periplasm) | ATP [cytoplasm] + H2O [cytoplasm] + Phosphatidylglycerol (ditetradec-7-enoyl, n-C14:1) [cytoplasm] → H+ [cytoplasm] + Phosphatidylglycerol (ditetradec-7-enoyl, n-C14:1) [periplasm] + ADP [cytoplasm] + Phosphate [cytoplasm] | several | - | G_CUI53381__46__1 [CUI53381.1] | -
Phosphatidylglycerol transport via ABC system (n-C18:0, periplasm) | ATP [cytoplasm] + Phosphatidylglycerol (dioctadecanoyl, n-C18:0) [cytoplasm] + H2O [cytoplasm] → H+ [cytoplasm] + ADP [cytoplasm] + Phosphate [cytoplasm] + Phosphatidylglycerol (dioctadecanoyl, n-C18:0) [periplasm] | several | - | G_CUI53381__46__1 [CUI53381.1] | -
Phosphatidylglycerol transport via ABC system (n-C18:1, periplasm) | ATP [cytoplasm] + H2O [cytoplasm] + Phosphatidylglycerol (dioctadec-11-enoyl, n-C18:1) [cytoplasm] → H+ [cytoplasm] + ADP [cytoplasm] + Phosphate [cytoplasm] + Phosphatidylglycerol (dioctadec-11-enoyl, n-C18:1) [periplasm] | several | - | G_CUI53381__46__1 [CUI53381.1] | -
Phosphatidylglycerophosphate transport via ABC system (n-C14:1, periplasm) | Phosphatidylglycerophosphate (ditetradec-7-enoyl, n-C14:1) [cytoplasm] + ATP [cytoplasm] + H2O [cytoplasm] → H+ [cytoplasm] + ADP [cytoplasm] + Phosphate [cytoplasm] + Phosphatidylglycerophosphate (ditetradec-7-enoyl, n-C14:1) [periplasm] | several | - | G_CUI53381__46__1 [CUI53381.1] | -
Phosphatidylglycerophosphate transport via ABC system (n-C16:0, periplasm) | ATP [cytoplasm] + Phosphatidylglycerophosphate (dihexadecanoyl, n-C16:0) [cytoplasm] + H2O [cytoplasm] → H+ [cytoplasm] + Phosphatidylglycerophosphate (dihexadecanoyl, n-C16:0) [periplasm] + ADP [cytoplasm] + Phosphate [cytoplasm] | several | - | G_CUI53381__46__1 [CUI53381.1] | -
Phosphatidylglycerophosphate transport via ABC system (n-C18:0, periplasm) | ATP [cytoplasm] + H2O [cytoplasm] + Phosphatidylglycerophosphate (dioctadecanoyl, n-C18:0) [cytoplasm] → H+ [cytoplasm] + ADP [cytoplasm] + Phosphate [cytoplasm] + Phosphatidylglycerophosphate (dioctadecanoyl, n-C18:0) [periplasm] | several | - | G_CUI37913__46__1 [CUI37913.1] | -
Phosphatidate transport via ABC system (n-C14:0, periplasm) | 1,2-ditetradecanoyl-sn-glycerol 3-phosphate [cytoplasm] + ATP [cytoplasm] + H2O [cytoplasm] → H+ [cytoplasm] + ADP [cytoplasm] + Phosphate [cytoplasm] + 1,2-ditetradecanoyl-sn-glycerol 3-phosphate [periplasm] | several | - | G_CUI53381__46__1 [CUI53381.1] | -
Phosphatidylglycerol transport via ABC system (n-C12:0, periplasm) | Phosphatidylglycerol (didodecanoyl, n-C12:0) [cytoplasm] + ATP [cytoplasm] + H2O [cytoplasm] → H+ [cytoplasm] + ADP [cytoplasm] + Phosphate [cytoplasm] + Phosphatidylglycerol (didodecanoyl, n-C12:0) [periplasm] | several | - | G_CUI53381__46__1 [CUI53381.1] | -
Phosphatidylethanolamine transport via ABC system (n-C14:0, periplasm) | ATP [cytoplasm] + H2O [cytoplasm] + Phosphatidylethanolamine (ditetradecanoyl, n-C14:0) [cytoplasm] → H+ [cytoplasm] + Phosphatidylethanolamine (ditetradecanoyl, n-C14:0) [periplasm] + ADP [cytoplasm] + Phosphate [cytoplasm] | several | - | G_CUI53381__46__1 [CUI53381.1] | -
Phosphatidate transport via ABC system (n-C14:1, periplasm) | 1,2-ditetradec-7-enoyl-sn-glycerol 3-phosphate [cytoplasm] + ATP [cytoplasm] + H2O [cytoplasm] → H+ [cytoplasm] + ADP [cytoplasm] + Phosphate [cytoplasm] + 1,2-ditetradec-7-enoyl-sn-glycerol 3-phosphate [periplasm] | several | - | G_CUI53381__46__1 [CUI53381.1] | -
Phosphatidate transport via ABC system (n-C16:1, periplasm) | ATP [cytoplasm] + 1,2-dihexadec-9-enoyl-sn-glycerol 3-phosphate [cytoplasm] + H2O [cytoplasm] → H+ [cytoplasm] + ADP [cytoplasm] + Phosphate [cytoplasm] + 1,2-dihexadec-9-enoyl-sn-glycerol 3-phosphate [periplasm] | several | - | G_CUI53381__46__1 [CUI53381.1] | -
Phosphatidate transport via ABC system (n-C18:0, periplasm) | ATP [cytoplasm] + H2O [cytoplasm] + 1,2-dioctadecanoyl-sn-glycerol 3-phosphate [cytoplasm] → H+ [cytoplasm] + ADP [cytoplasm] + Phosphate [cytoplasm] + 1,2-dioctadecanoyl-sn-glycerol 3-phosphate [periplasm] | several | - | G_CUI53381__46__1 [CUI53381.1] | -
Phosphatidylethanolamine transport via ABC system (n-C12:0, periplasm) | ATP [cytoplasm] + Phosphatidylethanolamine (didodecanoyl, n-C12:0) [cytoplasm] + H2O [cytoplasm] → H+ [cytoplasm] + Phosphatidylethanolamine (didodecanoyl, n-C12:0) [periplasm] + ADP [cytoplasm] + Phosphate [cytoplasm] | several | - | G_CUI53381__46__1 [CUI53381.1] | -
Phosphatidylethanolamine transport via ABC system (n-C18:0, periplasm) | ATP [cytoplasm] + H2O [cytoplasm] + Phosphatidylethanolamine (dioctadecanoyl, n-C18:0) [cytoplasm] → H+ [cytoplasm] + ADP [cytoplasm] + Phosphate [cytoplasm] + Phosphatidylethanolamine (dioctadecanoyl, n-C18:0) [periplasm] | several | - | G_CUI53381__46__1 [CUI53381.1] | -
Phosphatidylethanolamine transport via ABC system (n-C18:1, periplasm) | ATP [cytoplasm] + Phosphatidylethanolamine (dioctadec-11-enoyl, n-C18:1) [cytoplasm] + H2O [cytoplasm] → H+ [cytoplasm] + ADP [cytoplasm] + Phosphate [cytoplasm] + Phosphatidylethanolamine (dioctadec-11-enoyl, n-C18:1) [periplasm] | several | - | G_CUI53381__46__1 [CUI53381.1] | -
Thiol:disulfide reductase (DsbG) | Fused thiol:disulfide interchange protein (reduced) [cytoplasm] + Periplasmic disulfide isomerase/thiol-disulphide oxidase (oxidized) [periplasm] → Fused thiol:disulfide interchange protein (oxidized) [cytoplasm] + Periplasmic disulfide isomerase/thiol-disulphide oxidase (reduced) [periplasm] | several | - | G_CUI40003__46__1 [CUI40003.1] or G_CUJ03292__46__1 [CUJ03292.1] | -
Glutathione export via ABC system (cytoplasm to periplasm) | Reduced glutathione [cytoplasm] + ATP [cytoplasm] + H2O [cytoplasm] → H+ [cytoplasm] + ADP [cytoplasm] + Phosphate [cytoplasm] + Reduced glutathione [periplasm] | several | - | G_CUI99323__46__1 [CUI99323.1] and (G_CUI99359__46__1 [CUI99359.1] or G_CUI99359__46__1 [CUI99359.1]) | -
5-Dehydro-D-gluconate transport via proton symport, reversible (periplasm) | H+ [periplasm] + 5-Dehydro-D-gluconate [periplasm] ⇌ H+ [cytoplasm] + 5-Dehydro-D-gluconate [cytoplasm] | several | - | G_CUI29219__46__1 [CUI29219.1] | -
L-alanine transport in via sodium symport (periplasm) | Sodium [periplasm] + L-Alanine [periplasm] → L-Alanine [cytoplasm] + Sodium [cytoplasm] | several | - | - | -
Na+/Propionate symporter (periplasm) | Sodium [periplasm] + Propionate (n-C3:0) [periplasm] → Propionate (n-C3:0) [cytoplasm] + Sodium [cytoplasm] | several | - | G_CUJ10270__46__1 [CUJ10270.1] | -
D-Malate transport via proton symport (2 H) (periplasm) | 2 H+ [periplasm] + D-Malate [periplasm] → 2 H+ [cytoplasm] + D-Malate [cytoplasm] | several | - | G_CUJ57715__46__1 [CUJ57715.1] | -
Fructoselysine transport via proton symport (periplasm) | H+ [periplasm] + Fructoselysine [periplasm] → H+ [cytoplasm] + Fructoselysine [cytoplasm] | several | - | G_CUI85839__46__1 [CUI85839.1] | -
Psicoselysine transport via proton symport (periplasm) | H+ [periplasm] + Psicoselysine [periplasm] → H+ [cytoplasm] + Psicoselysine [cytoplasm] | several | - | G_CUI85839__46__1 [CUI85839.1] | -
Methanol reversible transport via diffusion (periplasm) | Methanol [periplasm] ⇌ Methanol [cytoplasm] | several | - | none (spontaneous) | -
Ethanol reversible transport via diffusion (periplasm) | Ethanol [periplasm] ⇌ Ethanol [cytoplasm] | several | - | none (spontaneous) | -
Dimethyl sulfoxide transport via diffusion (periplasm) | Dimethyl sulfoxide [periplasm] ⇌ Dimethyl sulfoxide [cytoplasm] | several | - | none (spontaneous) | -
Pyridoxal import | Pyridoxal [periplasm] → Pyridoxal [cytoplasm] | several | - | - | -
Na+/ 2,3-Dioxo-L-gulonate symport (periplasm) | Sodium [periplasm] + 2,3-Dioxo-L-gulonate [periplasm] → 2,3-Dioxo-L-gulonate [cytoplasm] + Sodium [cytoplasm] | several | - | G_CUJ48479__46__1 [CUJ48479.1] and G_CUJ48557__46__1 [CUJ48557.1] | -
F- efflux transport | Fluoride [cytoplasm] → Fluoride [periplasm] | several | - | G_CUJ49302__46__1 [CUJ49302.1] | -
L-tryptophan transport out (periplasm) | L-Tryptophan [cytoplasm] → L-Tryptophan [periplasm] | several | - | G_CUI54623__46__1 [CUI54623.1] | -
L-tyrosine transport out (periplasm) | L-Tyrosine [cytoplasm] → L-Tyrosine [periplasm] | several | - | G_CUI54623__46__1 [CUI54623.1] | -

Subsystem: Transport, Inner Membrane